Reactions with no subsystem in Bacteroides xylanisolvens (part 2 of 2)
Subsystem of 371601.0 (lanl/friendlyNets), a genome-scale metabolic model of Bacteroides xylanisolvens. It holds 221 reactions and 234 genes.

109. 6-methyl-trans-hept-2-enoyl-ACP:NAD+ oxidoreductase (A-specific), EC 1.3.1.0
   6-methyl-trans-hept-2-enoyl-ACP + NADH + H+ → 6-methyl-heptanoyl-ACP + NAD  (cytosol)
   Genes: UYI73697.1

110. 11-methyl-3-hydroxy-dodecanoyl-ACP hydro-lyase, EC 4.2.1.0
   11-methyl-3-hydroxy-dodecanoyl-ACP ⇌ 11-methyl-trans-dodec-2-enoyl-ACP + H2O  (cytosol)
   Genes: UYI73685.1

111. 11-methyl-trans-dodec-2-enoyl-ACP:NAD+ oxidoreductase (A-specific), EC 1.3.1.0
   NADH + H+ + 11-methyl-trans-dodec-2-enoyl-ACP → 11-methyl-dodecanoyl-ACP + NAD  (cytosol)
   Genes: UYI73697.1

112. guanylate kinase (GMP:dATP)
   H+ + dATP + GMP ⇌ GDP + dADP  (cytosol)
   Genes: UYI76042.1

113. RNA transcription
   → RNA transcription  (cytosol)
   Genes: (UYI75328.1 or UYI75329.1) and UYI77138.1 and UYI74587.1 and UYI76615.1 and UYI75362.1 and (UYI75328.1 or UYI75329.1) and UYI74534.1 and UYI74766.1

114. 3-hydroxyacyl-[acyl-carrier-protein] dehydratase (n-C12:1), EC 4.2.1.61
   (R)-3-hydroxy-cis-dodec-5-enoyl-[acyl-carrier protein] ⇌ trans-3-cis-5-dodecenoyl-[acyl-carrier protein] + H2O  (cytosol)
   Genes: UYI73685.1

115. murein D,D-carboxypeptidase (murein5p4p) (periplasm), EC 3.4.16.4
   two linked disacharide pentapeptide and tetrapeptide murein units (uncrosslinked, middle of chain) + H2O ⇌ D-Alanine + two linked disacharide tetrapeptide murein units (uncrosslinked, middle of chain)  (cytosol)
   Genes: UYI74805.1 or UYI76490.1

116. UDP-N-acetylmuramoyl-L-alanyl-D-gamma-glutamyl-meso-2,6-diaminopimelate-D-alanine L,D-carboxypeptidase
   UDP-N-acetylmuramoyl-L-alanyl-D-gamma-glutamyl-meso-2,6-diaminopimelate-D-alanine + H2O ⇌ UDP-N-acetylmuramoyl-L-alanyl-D-gamma-glutamyl-meso-2-6-diaminopimelate + D-Alanine  (cytosol)
   Genes: UYI75418.1

117. murein D,D-carboxypeptidase (murein5px4p) (periplasm), EC 3.4.16.4
   two disacharide linked murein units, pentapeptide crosslinked tetrapeptide (A2pm->D-ala) (middle of chain) + H2O ⇌ D-Alanine + two disacharide linked murein units, tetrapeptide corsslinked tetrapeptide (A2pm->D-ala) (middle of chain)  (cytosol)
   Genes: UYI74805.1 or UYI76490.1

118. murein D,D-endopeptidase (murein4px4p) (periplasm)
   two disacharide linked murein units, tetrapeptide corsslinked tetrapeptide (A2pm->D-ala) (middle of chain) + H2O ⇌ two linked disacharide tetrapeptide murein units (uncrosslinked, middle of chain)  (cytosol)
   Genes: UYI74805.1 or UYI76490.1

119. CDP-diacylglycerol synthetase (n-C12:0), EC 2.7.7.41
   1,2-didodecanoyl-sn-glycerol 3-phosphate + CTP → CDP-1,2-didodecanoylglycerol + PPi + H+  (cytosol)
   Genes: UYI73838.1 or UYI73483.1

120. 14-methyl-3-hydroxy-hexa-decanoyl-ACP hydro-lyase, EC 4.2.1.0
   14-methyl-3-hydroxy-hexa-decanoyl-ACP ⇌ 14-methyl-trans-hexa-dec-2-enoyl-ACP + H2O  (cytosol)
   Genes: UYI73685.1

121. 14-methyl-trans-hexa-dec-2-enoyl-ACP:NAD+ oxidoreductase (A-specific), EC 1.3.1.0
   NADH + H+ + 14-methyl-trans-hexa-dec-2-enoyl-ACP → 14-methyl-hexa-decanoyl-ACP + NAD  (cytosol)
   Genes: UYI73697.1

122. Acetyl-CoA:maltose O-acetyltransferase, EC 2.3.1.79
   Acetyl-CoA + Maltose → Acetyl-maltose + CoA  (cytosol)
   Genes: UYI74027.1 or UYI76512.1

123. aminopeptidase, EC 3.4.13.18
   Ala-Leu + H2O → L-Leucine + L-Alanine  (cytosol)
   Genes: UYI77023.1 or UYI77023.1 or UYI75356.1 or UYI76861.1

124. 15-methyl-3-hydroxy-hexa-decanoyl-ACP hydro-lyase, EC 4.2.1.0
   15-methyl-3-hydroxy-hexa-decanoyl-ACP ⇌ H2O + 15-methyl-trans-hexa-dec-2-enoyl-ACP  (cytosol)
   Genes: UYI73685.1

125. 15-methyl-trans-hexa-dec-2-enoyl-ACP:NAD+ oxidoreductase (A-specific), EC 1.3.1.0
   15-methyl-trans-hexa-dec-2-enoyl-ACP + NADH + H+ → 15-methyl-hexa-decanoyl-ACP + NAD  (cytosol)
   Genes: UYI73697.1

126. FACOAL170(anteiso), EC 6.2.1.3
   fa12 + ATP + CoA → fa12coa + PPi + AMP  (cytosol)
   Genes: UYI72798.1 or UYI75768.1 or UYI74427.1 or UYI75256.1 or UYI76900.1

127. Protein biosynthesis
   → Protein biosynthesis  (cytosol)
   Genes: UYI75327.1 or (UYI76098.1 and UYI75824.1 and UYI75075.1 and UYI75760.1 and UYI74595.1 and UYI75326.1 and UYI75338.1 and UYI73633.1 and UYI75353.1 and UYI75351.1 and UYI74004.1 and UYI75318.1 and UYI75348.1 and UYI73011.1 and UYI73014.1 and UYI75359.1 and UYI74005.1 and UYI72385.1 and UYI75342.1 and UYI74054.1 and UYI73012.1 and UYI75339.1 and UYI75334.1 and UYI74006.1 and UYI75335.1 and UYI73579.1 and UYI74778.1 and UYI75166.1 and UYI75345.1 and UYI74234.1 and UYI75761.1 and UYI74031.1 and UYI75337.1 and UYI75347.1 and UYI77019.1 and UYI75354.1 and UYI75461.1 and UYI75336.1 and UYI74863.1 and UYI72442.1 and UYI73849.1 and UYI75341.1 and UYI77106.1 and UYI74518.1 and UYI75344.1 and UYI76644.1 and UYI75325.1 and UYI75350.1 and UYI74011.1 and UYI75349.1 and UYI75759.1 and UYI75358.1 and UYI75332.1 and UYI76798.1 and UYI75254.1 and UYI75352.1 and UYI75363.1 and UYI75361.1 and UYI75314.1 and UYI76202.1 and UYI72443.1 and UYI75331.1 and UYI76225.1 and UYI75360.1 and UYI75340.1 and UYI73634.1 and UYI75343.1 and UYI73632.1 and UYI75346.1) or UYI76278.1 or UYI73385.1 or UYI75324.1

128. polyphosphate kinase, EC 2.7.4.1
   ATP + Phosphate ⇌ ADP + PPi  (cytosol)
   Genes: UYI76049.1

129. dTDP-6-deoxy-L-mannose:NADP+ 4-oxidoreductase, EC 1.1.1.133
   GDP-L-rhamnose + NADP ⇌ GDP-4-oxo-L-rhamnose + NADPH + H+  (cytosol)
   Genes: UYI76178.1 or UYI76935.1

130. phosphatidylglycerol phosphate phosphatase (n-C14:1), EC 3.1.3.27
   Phosphatidylglycerophosphate ditetradec-7-enoyl + H2O → Phosphatidylglycerol ditetradec-7-enoyl + Phosphate + H+  (cytosol)
   Genes: UYI76361.1

131. isoheptadecanoyl-Phosphatidylglycerophosphate phosphohydrolase, EC 3.1.3.27
   Diisoheptadecanoylphosphatidylglycerophosphate + H2O → Diisoheptadecanoylphosphatidylglycerol + Phosphate + H+  (cytosol)
   Genes: UYI76361.1

132. CDP-diacylglycerol synthetase (n-C16:1), EC 2.7.7.41
   1,2-dihexadec-9-enoyl-sn-glycerol 3-phosphate + CTP → PPi + H+ + CDP-1,2-dihexadec-9-enoylglycerol  (cytosol)
   Genes: UYI73838.1 or UYI73483.1

133. anteisopentadecanoyl-phosphatidate cytidylyltransferase, EC 2.7.7.41
   1,2-dianteisopentadecanoyl-sn-glycerol 3-phosphate + CTP → PPi + H+ + CDP-1,2-dianteisopentadecanoylglycerol  (cytosol)
   Genes: UYI73838.1 or UYI73483.1

134. Adenosine 3',5'-bisphosphate 3'-phosphohydrolase, EC 3.1.3.7
   Adenosine 3-5-bisphosphate + H2O → Phosphate + AMP  (cytosol)
   Genes: UYI73024.1

135. NADH:hydrogen-peroxide oxidoreductase, EC 1.11.1.1
   NADH + H2O2 + H+ → 2 H2O + NAD  (cytosol)
   Genes: UYI75189.1 or UYI75190.1

136. fatty-acid--CoA ligase (hexadecenoate), peroxisomal
   ATP + CoA + hexadecenoate → Hexadecenoyl-CoA + PPi + AMP  (cytosol)
   Genes: UYI72798.1 or UYI75768.1 or UYI74427.1 or UYI75256.1 or UYI76900.1

137. 1-Deoxy-D-xylulose kinase, EC 2.7.1.-
   1-Deoxy-D-xylulose + ATP → ADP + H+ + 1-deoxy-D-xylulose5-phosphate  (cytosol)
   Genes: UYI77013.1

138. 1-octadec-7-enoyl-sn-glycerol 3-phosphate O-acyltransferase (n-C18:1), EC 2.3.1.51
   Octadecenoyl-ACP + 1-octadec-11-enoyl-sn-glycerol 3-phosphate + H+ → 1,2-dioctadec-11-enoyl-sn-glycerol 3-phosphate + ACP  (cytosol)
   Genes: UYI73148.1 or UYI77090.1

139. CDP-diacylglycerol synthetase (n-C18:1), EC 2.7.7.41
   CTP + 1,2-dioctadec-11-enoyl-sn-glycerol 3-phosphate → CDP-1,2-dioctadec-11-enoylglycerol + PPi + H+  (cytosol)
   Genes: UYI73838.1 or UYI73483.1

140. anteisopentadecanoyl-Phosphatidylglycerophosphate phosphohydrolase, EC 3.1.3.27
   Dianteisopentadecanoylphosphatidylglycerophosphate + H2O → Dianteisopentadecanoylphosphatidylglycerol + Phosphate + H+  (cytosol)
   Genes: UYI76361.1

141. anteisoheptadecanoyl-phosphatidate cytidylyltransferase, EC 2.7.7.41
   1,2-dianteisoheptadecanoyl-sn-glycerol 3-phosphate + CTP → PPi + H+ + CDP-1,2-dianteisoheptadecanoylglycerol  (cytosol)
   Genes: UYI73838.1 or UYI73483.1

142. 3-hydroxyacyl-[acyl-carrier-protein] dehydratase (n-C18:0), EC 4.2.1.61
   R-3-Hydroxyoctadecanoyl-acyl-carrierprotein- ⇌ trans-octadec-2-enoyl-[acyl-carrier protein] + H2O  (cytosol)
   Genes: UYI73685.1

143. enoyl-[acyl-carrier-protein] reductase (NADH) (n-C18:0), EC 1.3.1.9
   NADH + H+ + trans-octadec-2-enoyl-[acyl-carrier protein] ⇌ Octadecanoyl-ACP + NAD  (cytosol)
   Genes: UYI73697.1

144. anteisoheptadecanoyl-Phosphatidylglycerophosphate phosphohydrolase, EC 3.1.3.27
   Dianteisoheptadecanoylphosphatidylglycerophosphate + H2O → Dianteisoheptadecanoylphosphatidylglycerol + Phosphate + H+  (cytosol)
   Genes: UYI76361.1

145. teichuronic acid (n=45), unlinked, GalNAc-GlcA repeated
   45 UDP-N-acetyl-D-galactosamine + 45 UDPglucuronate ⇌ teichuronic acid (GlcA + GalNac, 45 repeating unit) + 45 UDP + 45 UMP  (cytosol)
   Genes: UYI72662.1

146. 10-methyl-3-hydroxy-dodecanoyl-ACP hydro-lyase, EC 4.2.1.0
   10-methyl-3-hydroxy-dodecanoyl-ACP ⇌ 10-methyl-trans-dodec-2-enoyl-ACP + H2O  (cytosol)
   Genes: UYI73685.1

147. 10-methyl-trans-dodec-2-enoyl-ACP:NAD+ oxidoreductase (A-specific), EC 1.3.1.0
   NADH + H+ + 10-methyl-trans-dodec-2-enoyl-ACP → 10-methyl-dodecanoyl-ACP + NAD  (cytosol)
   Genes: UYI73697.1

148. phosphatidylglycerol phosphate phosphatase (n-C14:0), EC 3.1.3.27
   Phosphatidylglycerophosphate ditetradecanoyl + H2O → Phosphatidylglycerol ditetradecanoyl + Phosphate + H+  (cytosol)
   Genes: UYI76361.1

149. 3-Oxooctodecanoyl-ACP:malonyl-[acyl-carrier-protein] C-acyltransferase (decarboxylating), EC 2.3.1.0
   hexadecanoyl-acp + Malonyl-acyl-carrierprotein- → CO2 + ACP + 3-Oxooctodecanoyl-ACP  (cytosol)
   Genes: UYI73926.1 or UYI73933.1 or UYI74586.1 or UYI73931.1

150. 3-Hydroxyoctodecanoyl-ACP:NADP+ oxidoreductase, EC 1.1.1.0
   3-Oxooctodecanoyl-ACP + NADPH + H+ ⇌ 3-Hydroxyoctodecanoyl-ACP + NADP  (cytosol)
   Genes: UYI74103.1 or UYI73448.1 or UYI75687.1

151. trans-Octodec-2-enoyl-ACP hydro-lyase, EC 4.2.1.0
   3-Hydroxyoctodecanoyl-ACP ⇌ trans-Octodec-2-enoyl-ACP + H2O  (cytosol)
   Genes: UYI73685.1

152. FACOAL140(ISO), EC 6.2.1.3
   fa1 + ATP + CoA → fa1coa + PPi + AMP  (cytosol)
   Genes: UYI72798.1 or UYI75768.1 or UYI74427.1 or UYI75256.1 or UYI76900.1

153. phosphatidylglycerol phosphate phosphatase (n-C14:0), EC 3.1.3.27
   Phosphatidylglycerophosphate didodecanoyl + H2O → Phosphatidylglycerol didodecanoyl + Phosphate + H+  (cytosol)
   Genes: UYI76361.1

154. isotetradecanoyl-Phosphatidylglycerophosphate phosphohydrolase, EC 3.1.3.27
   Diisotetradecanoylphosphatidylglycerophosphate + H2O → Diisotetradecanoylphosphatidylglycerol + Phosphate + H+  (cytosol)
   Genes: UYI76361.1

155. CDP-diacylglycerol synthetase (n-C16:0), EC 2.7.7.41
   1,2-dihexadecanoyl-sn-glycerol 3-phosphate + CTP → CDP-1,2-dihexadecanoylglycerol + PPi + H+  (cytosol)
   Genes: UYI73838.1 or UYI73483.1

156. 9-methyl-trans-dec-2-enoyl-ACP:NAD+ oxidoreductase (A-specific), EC 1.3.1.0
   9-methyl-trans-dec-2-enoyl-ACP + NADH + H+ → 9-methyl-decanoyl-ACP + NAD  (cytosol)
   Genes: UYI73697.1

157. 4-methyl-trans-pent-2-enoyl-ACP:NAD+ oxidoreductase (A-specific), EC 1.3.1.0
   4-methyl-trans-pent-2-enoyl-ACP + NADH + H+ → 4-methyl-pentanoyl-ACP + NAD  (cytosol)
   Genes: UYI73697.1

158. 12-methyl-trans-tridec-2-enoyl-ACP:NAD+ oxidoreductase (A-specific), EC 1.3.1.0
   12-methyl-trans-tridec-2-enoyl-ACP + NADH + H+ → 12-methyl-tridecanoyl-ACP + NAD  (cytosol)
   Genes: UYI73697.1

159. Glycerone phosphate phosphohydrolase (alkaline optimum), EC 3.1.3.1, 3.1.3.2
   H2O + Glycerone-phosphate → Glycerone + Phosphate  (cytosol)
   Genes: UYI74869.1 or UYI73565.1 or UYI74236.1

160. FACOAL170(ISO), EC 6.2.1.3
   fa11 + ATP + CoA → fa11coa + PPi + AMP  (cytosol)
   Genes: UYI72798.1 or UYI75768.1 or UYI74427.1 or UYI75256.1 or UYI76900.1

161. 4-methyl-3-hydroxy-hexanoyl-ACP hydro-lyase, EC 4.2.1.0
   4-methyl-3-hydroxy-hexanoyl-ACP ⇌ 4-methyl-trans-hex-2-enoyl-ACP + H2O  (cytosol)
   Genes: UYI73685.1

162. 4-methyl-trans-hex-2-enoyl-ACP:NAD+ oxidoreductase (A-specific), EC 1.3.1.0
   NADH + H+ + 4-methyl-trans-hex-2-enoyl-ACP → 4-methyl-hexanoyl-ACP + NAD  (cytosol)
   Genes: UYI73697.1

163. FACOAL150(ISO), EC 6.2.1.3
   fa3 + ATP + CoA → fa3coa + PPi + AMP  (cytosol)
   Genes: UYI72798.1 or UYI75768.1 or UYI74427.1 or UYI75256.1 or UYI76900.1

164. isopentadecanoyl-phosphatidate cytidylyltransferase, EC 2.7.7.41
   1,2-diisopentadecanoyl-sn-glycerol 3-phosphate + CTP → PPi + H+ + CDP-1,2-diisopentadecanoylglycerol  (cytosol)
   Genes: UYI73838.1 or UYI73483.1

165. Dihydrolipoamide:NAD+ oxidoreductase, EC 1.8.1.4
   Dihydrolipoamide + NAD ⇌ Lipoamide + NADH + H+  (cytosol)
   Genes: UYI75294.1 or UYI76344.1 or UYI74806.1 or UYI73119.1

166. murein D,D-endopeptidase (murein4px4px4p) (periplasm)
   three disacharide linked murein units (tetrapeptide crosslinked tetrapeptide (A2pm->D-ala) & tetrapeptide corsslinked tetrapeptide (A2pm->D-ala)) (middle of chain) + H2O ⇌ three disacharide linked murein units (tetrapeptide crosslinked tetrapeptide (A2pm->D-ala), one uncrosslinked tetrapaptide) (middle of chain)  (cytosol)
   Genes: UYI74805.1 or UYI76490.1

167. 8-methyl-trans-non-2-enoyl-ACP:NAD+ oxidoreductase (A-specific), EC 1.3.1.0
   8-methyl-trans-non-2-enoyl-ACP + NADH + H+ → 8-methyl-nonanoyl-ACP + NAD  (cytosol)
   Genes: UYI73697.1

168. Undecaprenyl-diphospho-N-acetylmuramoyl-(N-acetylglucosamine)-, EC 6.3.1.2
   ATP + NH3 + Undecaprenyl-diphospho-N-acetylmuramoyl--N-acetylglucosamine-L-ala-D-glu-meso-2-6-diaminopimeloyl-D-ala-D-ala → Undecaprenyl-diphospho-N-acetylmuramoyl-(N-acetylglucosamine)-L-alanyl-D-glutaminyl-meso-2,6-diaminopimeloyl-D-alanyl-D-alanine + ADP + Phosphate + H+  (cytosol)
   Genes: UYI77004.1

169. 3-hydroxyacyl-[acyl-carrier-protein] dehydratase (n-C14:1), EC 4.2.1.61
   (R)-3-hydroxy-cis-myristol-7-eoyl-[acyl-carrier protein] ⇌ trans-3-cis-7-myristoleoyl-[acyl-carrier protein] + H2O  (cytosol)
   Genes: UYI73685.1

170. Acetamide amidohydrolase, EC 3.5.1.4
   Acetamide + H2O → NH3 + Acetate  (cytosol)
   Genes: UYI72387.1

171. phosphatidylglycerol phosphate phosphatase (n-C16:0), EC 3.1.3.27
   Phosphatidylglycerophosphate dihexadecanoyl + H2O → Phosphatidylglycerol dihexadecanoyl + Phosphate + H+  (cytosol)
   Genes: UYI76361.1

172. phosphatidylglycerol phosphate phosphatase (n-C18:1), EC 3.1.3.27
   Phosphatidylglycerophosphate dioctadec-11-enoyl + H2O → Phosphatidylglycerol dioctadec-11-enoyl + Phosphate + H+  (cytosol)
   Genes: UYI76361.1

173. protein-dithiol:NADP+ oxidoreductase, EC 1.8.1.8
   Protein dithiol + NADP ⇌ Protein disulfide + NADPH + H+  (cytosol)
   Genes: UYI72522.1 or UYI73188.1

174. Cystathionine L-homocysteine-lyase (deaminating), EC 4.4.1.8
   Cystathionine + H2O → NH3 + Pyruvate + Homocysteine  (cytosol)
   Genes: UYI73702.1 or UYI76510.1

175. UTP:pyruvate 2-O-phosphotransferase, EC 2.7.1.40
   UTP + Pyruvate → UDP + Phosphoenolpyruvate + H+  (cytosol)
   Genes: UYI75137.1

176. pyruvate ferredoxin oxidoreductase, EC 1.2.7.1
   Reducedferredoxin + CO2 + Acetyl-CoA + H+ ⇌ Oxidizedferredoxin + CoA + Pyruvate  (cytosol)
   Genes: UYI76159.1

177. CTP:pyruvate 2-O-phosphotransferase, EC 2.7.1.40
   Pyruvate + CTP → Phosphoenolpyruvate + H+ + CDP  (cytosol)
   Genes: UYI75137.1

178. 2-Acetolactate pyruvate-lyase (carboxylating), EC 2.2.1.6
   Pyruvate + 2-Hydroxyethyl-ThPP → TPP + ALCTT  (cytosol)

179. (S)-2-Aceto-2-hydroxybutanoate pyruvate-lyase (carboxylating), EC 2.2.1.6
   2-Oxobutyrate + 2-Hydroxyethyl-ThPP ⇌ TPP + 2-Aceto-2-hydroxybutanoate  (cytosol)
   Genes: UYI75923.1 and UYI75922.1

180. 2-Acetolactate methylmutase, EC 5.4.99.3
   ALCTT → 2-Oxo-3-hydroxyisovalerate  (cytosol)

181. 3-(indol-3-yl)pyruvate:ferredoxin oxidoreductase (decarboxylating,CoA-indole-acetylating), EC 1.2.7.8
   Indolepyruvate + CoA + Oxidizedferredoxin ⇌ S-2-(Indol-3-yl)acetyl-CoA + CO2 + Reducedferredoxin  (cytosol)
   Genes: UYI73007.1 or UYI73006.1

182. isopentadecanoyl-Phosphatidylglycerophosphate phosphohydrolase, EC 3.1.3.27
   Diisopentadecanoylphosphatidylglycerophosphate + H2O → Diisopentadecanoylphosphatidylglycerol + Phosphate + H+  (cytosol)
   Genes: UYI76361.1

183. 4-amino-2-methyl-5-phosphomethylpyrimidine synthetase
   H2O + NAD + AIR ⇌ NADH + 2 Formate + 4 H+ + 4-Amino-5-phosphomethyl-2-methylpyrimidine  (cytosol)
   Genes: UYI76882.1

184. isoheptadecanoyl-phosphatidate cytidylyltransferase, EC 2.7.7.41
   1,2-diisoheptadecanoyl-sn-glycerol 3-phosphate + CTP → PPi + H+ + CDP-1,2-diisoheptadecanoylglycerol  (cytosol)
   Genes: UYI73838.1 or UYI73483.1

185. polyphosphate kinase, EC 2.7.4.1
   ATP + PPi + H+ ⇌ ADP + Triphosphate  (cytosol)
   Genes: UYI76049.1

186. adenylate kinase (Inorganic triphosphate)
   AMP + Triphosphate ⇌ ADP + PPi  (cytosol)
   Genes: UYI73542.1

187. rxn42230_c0, EC 2.5.1.17
   Reduced-Flavoproteins + 2 Cbi(II) + 2 ATP ⇌ Oxidized-Flavoproteins + 3 H+ + 2 Triphosphate + 2 Adenosyl cobinamide  (cytosol)
   Genes: UYI75271.1

188. fatty-acid--CoA ligase (octadecenoate)
   octadecenoate + ATP + CoA → Octadecenoyl-CoA + PPi + AMP  (cytosol)
   Genes: UYI72798.1 or UYI75768.1 or UYI74427.1 or UYI75256.1 or UYI76900.1

189. Nucleoside triphosphate pyrophosphorylase (dttp), EC 3.6.1.-
   H2O + TTP → PPi + 2 H+ + dTMP  (cytosol)
   Genes: UYI73582.1

190. 4-(phosphonooxy)threonine:NAD oxidoreductase, EC 1.1.1.262
   NAD + 4-(Phosphonooxy)-threonine → NADH + CO2 + 3-Amino-2-oxopropyl phosphate  (cytosol)
   Genes: UYI73555.1

191. rxn04132
   5-Hydroxyisourate + H2O → CO2 + H+ + (R)-Allantoin  (cytosol)

192. rxn04133
   H2O + 5-Hydroxyisourate → Allantoin + CO2 + H+  (cytosol)

193. RXN-13329
   NH3 + Glyoxalate → H2O + Iminoglycine  (cytosol)

194. rxn12008, EC 2.5.1.-
   all-trans-Heptaprenyl diphosphate + Isopentenyldiphosphate → PPi + H+ + Farnesylfarnesylgeraniol  (cytosol)

195. LPS heptose kinase I (LPS core synthesis)
   heptosyl-heptosyl-kdo2-lipidA + ATP → phospho-heptosyl-heptosyl-kdo2-lipidA + ADP + 4 H+  (cytosol)

196. heptosyltransferase III (LPS core synthesis)
   ADP-L-glycero-D-manno-heptose + phospho-heptosyl-heptosyl-kdo2-lipidA → ADP + heptosyl-phospho-heptosyl-heptosyl-kdo2-lipidA  (cytosol)

197. LPS heptose kinase II (LPS core synthesis)
   heptosyl-phospho-heptosyl-heptosyl-kdo2-lipidA + ATP → phospho-heptosyl-phospho-heptosyl-heptosyl-kdo2-lipidA + ADP + H+  (cytosol)

198. 3-deoxy-D-manno-octulosonic acid transferase III (LPS core biosynthesis)
   CMP-KDO + phospho-heptosyl-phospho-heptosyl-heptosyl-kdo2-lipidA → CMP + H+ + kdo-phospho-heptosyl-phospho-heptosyl-heptosyl-kdo2-lipidA  (cytosol)

199. rhamnosyltransferase I (LPS core biosynthesis)
   kdo-phospho-heptosyl-phospho-heptosyl-heptosyl-kdo2-lipidA + 4 H+ + dTDP-rhamnose → inner core oligosaccharide lipid A + dTDP  (cytosol)

200. glucosyltransferase I (LPS core synthesis)
   UDP-glucose + inner core oligosaccharide lipid A → UDP + 4 H+ + glucosyl-inner core oligosaccharide lipid A  (cytosol)

201. galactosyltransferase I (LPS core synthesis)
   glucosyl-inner core oligosaccharide lipid A + UDP-glucose → galactosyl-glucosyl-inner core oligosaccharide lipid A + UDP  (cytosol)

202. glucosyltransferase II (LPS core synthesis)
   UDP-glucose + galactosyl-glucosyl-inner core oligosaccharide lipid A → UDP + glucosyl-galactosyl-glucosyl-inner core oligosaccharide lipid A  (cytosol)

203. glucosyltransferase III (LPS core synthesis)
   glucosyl-galactosyl-glucosyl-inner core oligosaccharide lipid A + UDP-glucose → UDP + glucosyl-glucosyl-galactosyl-glucosyl-inner core oligosaccharide lipid A  (cytosol)

204. heptosyltransferase IV (LPS core synthesis)
   glucosyl-glucosyl-galactosyl-glucosyl-inner core oligosaccharide lipid A + ADP-L-glycero-D-manno-heptose → ADP + core oligosaccharide lipid A  (cytosol)

205. diacylglycerol kinase (n-C18:0), EC 2.7.1.107
   1,2-Diacyl-sn-glycerol dioctadecanoyl + ATP → ADP + 1,2-dioctadecanoyl-sn-glycerol 3-phosphate  (cytosol)

206. CDP-diacylglycerol synthetase (n-C18:0), EC 2.7.7.41
   1,2-dioctadecanoyl-sn-glycerol 3-phosphate + CTP → CDP-1,2-dioctadecanoylglycerol + PPi + H+  (cytosol)
   Genes: UYI73838.1 or UYI73483.1

207. riboflavin synthase alpha chain
   5-Amino-6--5-phosphoribitylaminouracil + 4--1-D-Ribitylamino-5-aminouracil → Phosphate + 2 6-7-Dimethyl-8--1-D-ribityllumazine  (cytosol)

208. 3-oxoacyl-[acyl-carrier-protein] reductase
   NADPH + H+ + 3-oxooctanoyl-acp → 3-hydroxyoctanoyl-acp + NADP  (cytosol)

209. 3-hydroxyacyl-[acyl-carrier-protein] dehydrase
   3-hydroxyoctanoyl-acp → H2O + (2E)-Octenoyl-[acp]  (cytosol)

210. 3-oxoacyl-[acyl-carrier-protein] reductase
   NADPH + H+ + Acetoacetyl-ACP → 3-hydroxybutanoyl-acp + NADP  (cytosol)

211. 3-hydroxyacyl-[acyl-carrier-protein] dehydrase
   3-hydroxybutanoyl-acp → trans-but-2-enoyl-ACP + H2O  (cytosol)

212. Enoyl-[acyl-carrier protein] reductase [NADPH, B-specific], mitochondrial
   NADPH + H+ + trans-but-2-enoyl-ACP → NADP + Butyryl-ACP  (cytosol)

213. 3-oxoacyl-[acyl-carrier-protein] reductase
   NADPH + H+ + 3-oxotetradecanoyl-acp → 3-hydroxytetradecanoyl-acp + NADP  (cytosol)

214. 3-hydroxyacyl-[acyl-carrier-protein] dehydrase
   3-hydroxytetradecanoyl-acp → H2O + (2E)-Tetradecenoyl-[acp]  (cytosol)

215. 3-oxoacyl-[acyl-carrier-protein] reductase
   NADPH + H+ + 3-oxodecanoyl-acp → NADP + 3-hydroxydecanoyl-acp  (cytosol)

216. 3-hydroxyacyl-[acyl-carrier-protein] dehydrase
   3-hydroxydecanoyl-acp → H2O + (2E)-Decenoyl-[acp]  (cytosol)

217. GLYCOLALD-DEHYDROG-RXN
   NAD + Glycolaldehyde → NADH + Glycolate  (cytosol)

218. biotin-carboxyl-carrier-protein:carbon-dioxide ligase (ADP-forming), EC 6.3.4.14
   H2CO3 + Holo-[carboxylase] + ATP → Carboxybiotin-carboxyl-carrier protein + ADP + Phosphate + H+  (cytosol)
   Genes: (UYI76060.1 or UYI76445.1) and UYI76061.1

219. Acetyl-CoA:carbon-dioxide ligase (ADP-forming), EC 6.4.1.2
   Acetyl-CoA + Carboxybiotin-carboxyl-carrier protein → Malonyl-CoA + Holo-[carboxylase]  (cytosol)
   Genes: (UYI76443.1 or UYI76059.1) and (UYI76443.1 or UYI76059.1)

220. quinone reductase, EC 1.6.5.2, 1.6.5.3
   2-Demethylmenaquinone 8 + NADH + H+ → NAD + 2-Demethylmenaquinol 8  (cytosol)
   Genes: UYI75468.1 or UYI76349.1

221. fumarate reductase, EC 1.3.99.1
   Fumarate + 2-Demethylmenaquinol 8 → Succinate + 2-Demethylmenaquinone 8  (cytosol)